2-Acyl-sn-glycero-3-phosphoethanolamine (N-C16:0) metabolism (SMP0712582)

Organism: Nitrobacter hamburgensis X14
Category: Metabolite Pathway / Metabolic
Propagated by homology from SMP0653518

Summary
The metabolism of 1-Acyl-sn-glycero-3-phosphoethanolamine compounds represents a tightly coordinated sequence of biosynthetic and degradative processes that connect lipid metabolism with central carbon pathways such as glycolysis. The pathway typically begins with the formation of glycerol 3-phosphate, generated through the NADPH-dependent reduction of dihydroxyacetone phosphate (DHAP) by glycerol-3-phosphate dehydrogenase, linking the lipid pathway to glycolytic intermediates. This glycerol 3-phosphate then serves as a foundational scaffold for phospholipid biosynthesis. In the first acylation step, glycerol-3-phosphate acyltransferase transfers an acyl group from a corresponding acyl-CoA (such as lauroyl-, myristoyl-, or palmitoyl-CoA) to the sn-1 position, producing a lysophosphatidic acid (LysoPA) species. A second acyl chain, typically unsaturated, is added at the sn-2 position by 1-acylglycerol-3-phosphate O-acyltransferase, forming a fully acylated phosphatidic acid (PA). This PA is then activated by CDP-diglyceride synthetase using cytidine triphosphate (CTP) to yield CDP-diacylglycerol (CDP-DG), a key intermediate in the biosynthesis of phospholipids. Through the action of phosphatidylserine synthase, L-serine is incorporated to form phosphatidylserine (PS), which is subsequently decarboxylated by phosphatidylserine decarboxylase to produce phosphatidylethanolamine (PE). This PE can then undergo N-acylation of its ethanolamine headgroup, catalyzed by phospholipase A1, which transfers an additional acyl group (often saturated) from an acyl-CoA to form 1-Acyl-sn-glycero-3-phosphoethanolamine (N-acyl-PE). At this point, the N-acyl-PE molecule may function as a membrane-associated signaling or structural lipid. However, it can also be routed back into central metabolism. Glycerophosphoryl diester phosphodiesterase hydrolyzes the compound to yield 1-acyl-sn-glycerol 3-phosphate, ethanolamine, and a proton. The liberated ethanolamine is further catabolized by ethanolamine ammonia-lyase, which converts it into acetaldehyde and ammonia. Acetaldehyde is then oxidized by acetaldehyde dehydrogenase in the presence of NAD⁺ and Coenzyme A to form acetyl-CoA, a core metabolic intermediate that feeds directly into the TCA cycle or glycolysis via the acetyl-CoA.